One subsystem of 1017.4 (emmamglass/PATHGENN), a genome-scale metabolic model of Capnocytophaga gingivalis: 3 reactions and 3 genes.
The model file names no subsystems; reactions are grouped by the subsystem or pathway that their identifiers have in BiGG, VMH, KEGG or MetaCyc, so a group may be only a fragment of its pathway.
The model names genes by KEGG entries, such as sdj:NCTC13534_00262. These are probably homologs, not this organism's own genes.

reaction | equation | compartment | EC | gene rule | PMID
rxn03704 | 3-Vinylcatechol + O2 => H+ + 2-Hydroxy-6-oxoocta-2,4,7-trienoate | cytosol | 1.13.11.2 | sdj:NCTC13534_00262 | -
2-Hydroxy-6-oxoocta-2,4,7-trienoate formylhydrolase | 2-Hydroxy-6-oxoocta-2,4,7-trienoate + H2O => Acrylate + Oxopent-4-enoate + H+ | cytosol | 3.7.1.9 | nre:BES08_18550 | -
Acrylamidase | Acrylamide + H2O => NH3 + Acrylate | cytosol | 3.5.1.4 | lagg:B0E33_10030 | -

Genes: nre:BES08_18550, sdj:NCTC13534_00262, lagg:B0E33_10030

Subsystem: Styrene degradation